One subsystem of ecModel_batch (SysBioChalmers/EnzymeConstrained_humanModels), a genome-scale metabolic model of Homo sapiens: 330 reactions and 2 genes (part 2 of 2).

175. (arm)
   CoA + octadecenoylcarnitine(7) -> pmet_HMR_2660  (cytosol)
   Genes: CPT1A or CPT1B

176. (No1)
   0.0057438 prot_P50416 [extracellular] + pmet_HMR_2660 [cytosol] -> cis-vaccenoyl-CoA [cytosol] + L-carnitine [cytosol]
   Genes: CPT1A

177. (reversible) (arm)
   L-carnitine + oleoyl-CoA -> pmet_HMR_2663_REV  (cytosol)
   Genes: CPT1A or CPT1B

178. (reversible) (No1)
   0.0057438 prot_P50416 [extracellular] + pmet_HMR_2663_REV [cytosol] -> CoA [cytosol] + L-oleoylcarnitine [cytosol]
   Genes: CPT1A

179. (arm)
   CoA + L-oleoylcarnitine -> pmet_HMR_2663  (cytosol)
   Genes: CPT1A or CPT1B

180. (No1)
   0.0057438 prot_P50416 [extracellular] + pmet_HMR_2663 [cytosol] -> L-carnitine [cytosol] + oleoyl-CoA [cytosol]
   Genes: CPT1A

181. (reversible) (arm)
   L-carnitine + nonadecanoyl-CoA -> pmet_HMR_2675_REV  (cytosol)
   Genes: CPT1A or CPT1B

182. (reversible) (No1)
   0.0057438 prot_P50416 [extracellular] + pmet_HMR_2675_REV [cytosol] -> CoA [cytosol] + nonadecanoylcarnitine [cytosol]
   Genes: CPT1A

183. (arm)
   CoA + nonadecanoylcarnitine -> pmet_HMR_2675  (cytosol)
   Genes: CPT1A or CPT1B

184. (No1)
   0.0057438 prot_P50416 [extracellular] + pmet_HMR_2675 [cytosol] -> L-carnitine [cytosol] + nonadecanoyl-CoA [cytosol]
   Genes: CPT1A

185. (reversible) (arm)
   eicosanoyl-CoA + L-carnitine -> pmet_HMR_2678_REV  (cytosol)
   Genes: CPT1A or CPT1B

186. (reversible) (No1)
   0.0057438 prot_P50416 [extracellular] + pmet_HMR_2678_REV [cytosol] -> CoA [cytosol] + eicosanoylcarnitine [cytosol]
   Genes: CPT1A

187. (arm)
   CoA + eicosanoylcarnitine -> pmet_HMR_2678  (cytosol)
   Genes: CPT1A or CPT1B

188. (No1)
   0.0057438 prot_P50416 [extracellular] + pmet_HMR_2678 [cytosol] -> eicosanoyl-CoA [cytosol] + L-carnitine [cytosol]
   Genes: CPT1A

189. (reversible) (arm)
   heneicosanoyl-CoA + L-carnitine -> pmet_HMR_2699_REV  (cytosol)
   Genes: CPT1A or CPT1B

190. (reversible) (No1)
   0.0057438 prot_P50416 [extracellular] + pmet_HMR_2699_REV [cytosol] -> CoA [cytosol] + heneicosanoylcarnitine [cytosol]
   Genes: CPT1A

191. (arm)
   CoA + heneicosanoylcarnitine -> pmet_HMR_2699  (cytosol)
   Genes: CPT1A or CPT1B

192. (No1)
   0.0057438 prot_P50416 [extracellular] + pmet_HMR_2699 [cytosol] -> heneicosanoyl-CoA [cytosol] + L-carnitine [cytosol]
   Genes: CPT1A

193. (reversible) (arm)
   docosanoyl-CoA + L-carnitine -> pmet_HMR_2702_REV  (cytosol)
   Genes: CPT1A or CPT1B

194. (reversible) (No1)
   0.0057438 prot_P50416 [extracellular] + pmet_HMR_2702_REV [cytosol] -> CoA [cytosol] + docosanoylcarnitine [cytosol]
   Genes: CPT1A

195. (arm)
   CoA + docosanoylcarnitine -> pmet_HMR_2702  (cytosol)
   Genes: CPT1A or CPT1B

196. (No1)
   0.0057438 prot_P50416 [extracellular] + pmet_HMR_2702 [cytosol] -> docosanoyl-CoA [cytosol] + L-carnitine [cytosol]
   Genes: CPT1A

197. (reversible) (arm)
   L-carnitine + linolenoyl-CoA -> pmet_HMR_2711_REV  (cytosol)
   Genes: CPT1A or CPT1B

198. (reversible) (No1)
   0.0057438 prot_P50416 [extracellular] + pmet_HMR_2711_REV [cytosol] -> CoA [cytosol] + octadecatrienoylcarnitine [cytosol]
   Genes: CPT1A

199. (arm)
   CoA + octadecatrienoylcarnitine -> pmet_HMR_2711  (cytosol)
   Genes: CPT1A or CPT1B

200. (No1)
   0.0057438 prot_P50416 [extracellular] + pmet_HMR_2711 [cytosol] -> L-carnitine [cytosol] + linolenoyl-CoA [cytosol]
   Genes: CPT1A

201. (reversible) (arm)
   L-carnitine + linoleoyl-CoA -> pmet_HMR_2742_REV  (cytosol)
   Genes: CPT1A or CPT1B

202. (reversible) (No1)
   0.0057438 prot_P50416 [extracellular] + pmet_HMR_2742_REV [cytosol] -> CoA [cytosol] + linoleic-carnitine [cytosol]
   Genes: CPT1A

203. (arm)
   CoA + linoleic-carnitine -> pmet_HMR_2742  (cytosol)
   Genes: CPT1A or CPT1B

204. (No1)
   0.0057438 prot_P50416 [extracellular] + pmet_HMR_2742 [cytosol] -> L-carnitine [cytosol] + linoleoyl-CoA [cytosol]
   Genes: CPT1A

205. (reversible) (arm)
   gamma-linolenoyl-CoA + L-carnitine -> pmet_HMR_2746_REV  (cytosol)
   Genes: CPT1A or CPT1B

206. (reversible) (No1)
   0.0057438 prot_P50416 [extracellular] + pmet_HMR_2746_REV [cytosol] -> CoA [cytosol] + gamma-linolenoylcarnitine [cytosol]
   Genes: CPT1A

207. (arm)
   CoA + gamma-linolenoylcarnitine -> pmet_HMR_2746  (cytosol)
   Genes: CPT1A or CPT1B

208. (No1)
   0.0057438 prot_P50416 [extracellular] + pmet_HMR_2746 [cytosol] -> gamma-linolenoyl-CoA [cytosol] + L-carnitine [cytosol]
   Genes: CPT1A

209. (reversible) (arm)
   dihomo-gamma-linolenoyl-CoA + L-carnitine -> pmet_HMR_2752_REV  (cytosol)
   Genes: CPT1A or CPT1B

210. (reversible) (No1)
   0.0057438 prot_P50416 [extracellular] + pmet_HMR_2752_REV [cytosol] -> CoA [cytosol] + eicosatrienoylcarnitine [cytosol]
   Genes: CPT1A

211. (arm)
   CoA + eicosatrienoylcarnitine -> pmet_HMR_2752  (cytosol)
   Genes: CPT1A or CPT1B

212. (No1)
   0.0057438 prot_P50416 [extracellular] + pmet_HMR_2752 [cytosol] -> dihomo-gamma-linolenoyl-CoA [cytosol] + L-carnitine [cytosol]
   Genes: CPT1A

213. (reversible) (arm)
   arachidonyl-CoA + L-carnitine -> pmet_HMR_2755_REV  (cytosol)
   Genes: CPT1A or CPT1B

214. (reversible) (No1)
   0.0057438 prot_P50416 [extracellular] + pmet_HMR_2755_REV [cytosol] -> arachidonyl-carnitine [cytosol] + CoA [cytosol]
   Genes: CPT1A

215. (arm)
   arachidonyl-carnitine + CoA -> pmet_HMR_2755  (cytosol)
   Genes: CPT1A or CPT1B

216. (No1)
   0.0057438 prot_P50416 [extracellular] + pmet_HMR_2755 [cytosol] -> arachidonyl-CoA [cytosol] + L-carnitine [cytosol]
   Genes: CPT1A

217. (reversible) (arm)
   L-carnitine + octanoyl-CoA -> pmet_HMR_3032_REV  (cytosol)
   Genes: CPT1A or CPT1B

218. (reversible) (No1)
   0.0057438 prot_P50416 [extracellular] + pmet_HMR_3032_REV [cytosol] -> CoA [cytosol] + L-octanoylcarnitine [cytosol]
   Genes: CPT1A

219. (arm)
   CoA + L-octanoylcarnitine -> pmet_HMR_3032  (cytosol)
   Genes: CPT1A or CPT1B

220. (No1)
   0.0057438 prot_P50416 [extracellular] + pmet_HMR_3032 [cytosol] -> L-carnitine [cytosol] + octanoyl-CoA [cytosol]
   Genes: CPT1A

221. (No2)
   0.0057438 prot_Q92523 [extracellular] + pmet_HMR_3032 [cytosol] -> L-carnitine [cytosol] + octanoyl-CoA [cytosol]
   Genes: CPT1B

222. (reversible) (No2)
   0.0057438 prot_Q92523 [extracellular] + pmet_HMR_3032_REV [cytosol] -> CoA [cytosol] + L-octanoylcarnitine [cytosol]
   Genes: CPT1B

223. (No2)
   0.0057438 prot_Q92523 [extracellular] + pmet_HMR_2755 [cytosol] -> arachidonyl-CoA [cytosol] + L-carnitine [cytosol]
   Genes: CPT1B

224. (reversible) (No2)
   0.0057438 prot_Q92523 [extracellular] + pmet_HMR_2755_REV [cytosol] -> arachidonyl-carnitine [cytosol] + CoA [cytosol]
   Genes: CPT1B

225. (No2)
   0.0057438 prot_Q92523 [extracellular] + pmet_HMR_2752 [cytosol] -> dihomo-gamma-linolenoyl-CoA [cytosol] + L-carnitine [cytosol]
   Genes: CPT1B

226. (reversible) (No2)
   0.0057438 prot_Q92523 [extracellular] + pmet_HMR_2752_REV [cytosol] -> CoA [cytosol] + eicosatrienoylcarnitine [cytosol]
   Genes: CPT1B

227. (No2)
   0.0057438 prot_Q92523 [extracellular] + pmet_HMR_2746 [cytosol] -> gamma-linolenoyl-CoA [cytosol] + L-carnitine [cytosol]
   Genes: CPT1B

228. (reversible) (No2)
   0.0057438 prot_Q92523 [extracellular] + pmet_HMR_2746_REV [cytosol] -> CoA [cytosol] + gamma-linolenoylcarnitine [cytosol]
   Genes: CPT1B

229. (No2)
   0.0057438 prot_Q92523 [extracellular] + pmet_HMR_2742 [cytosol] -> L-carnitine [cytosol] + linoleoyl-CoA [cytosol]
   Genes: CPT1B

230. (reversible) (No2)
   0.0057438 prot_Q92523 [extracellular] + pmet_HMR_2742_REV [cytosol] -> CoA [cytosol] + linoleic-carnitine [cytosol]
   Genes: CPT1B

231. (No2)
   0.0057438 prot_Q92523 [extracellular] + pmet_HMR_2711 [cytosol] -> L-carnitine [cytosol] + linolenoyl-CoA [cytosol]
   Genes: CPT1B

232. (reversible) (No2)
   0.0057438 prot_Q92523 [extracellular] + pmet_HMR_2711_REV [cytosol] -> CoA [cytosol] + octadecatrienoylcarnitine [cytosol]
   Genes: CPT1B

233. (No2)
   0.0057438 prot_Q92523 [extracellular] + pmet_HMR_2702 [cytosol] -> docosanoyl-CoA [cytosol] + L-carnitine [cytosol]
   Genes: CPT1B

234. (reversible) (No2)
   0.0057438 prot_Q92523 [extracellular] + pmet_HMR_2702_REV [cytosol] -> CoA [cytosol] + docosanoylcarnitine [cytosol]
   Genes: CPT1B

235. (No2)
   0.0057438 prot_Q92523 [extracellular] + pmet_HMR_2699 [cytosol] -> heneicosanoyl-CoA [cytosol] + L-carnitine [cytosol]
   Genes: CPT1B

236. (reversible) (No2)
   0.0057438 prot_Q92523 [extracellular] + pmet_HMR_2699_REV [cytosol] -> CoA [cytosol] + heneicosanoylcarnitine [cytosol]
   Genes: CPT1B

237. (No2)
   0.0057438 prot_Q92523 [extracellular] + pmet_HMR_2678 [cytosol] -> eicosanoyl-CoA [cytosol] + L-carnitine [cytosol]
   Genes: CPT1B

238. (reversible) (No2)
   0.0057438 prot_Q92523 [extracellular] + pmet_HMR_2678_REV [cytosol] -> CoA [cytosol] + eicosanoylcarnitine [cytosol]
   Genes: CPT1B

239. (No2)
   0.0057438 prot_Q92523 [extracellular] + pmet_HMR_2675 [cytosol] -> L-carnitine [cytosol] + nonadecanoyl-CoA [cytosol]
   Genes: CPT1B

240. (reversible) (No2)
   0.0057438 prot_Q92523 [extracellular] + pmet_HMR_2675_REV [cytosol] -> CoA [cytosol] + nonadecanoylcarnitine [cytosol]
   Genes: CPT1B

241. (No2)
   0.0057438 prot_Q92523 [extracellular] + pmet_HMR_2663 [cytosol] -> L-carnitine [cytosol] + oleoyl-CoA [cytosol]
   Genes: CPT1B

242. (reversible) (No2)
   0.0057438 prot_Q92523 [extracellular] + pmet_HMR_2663_REV [cytosol] -> CoA [cytosol] + L-oleoylcarnitine [cytosol]
   Genes: CPT1B

243. (No2)
   0.0057438 prot_Q92523 [extracellular] + pmet_HMR_2660 [cytosol] -> cis-vaccenoyl-CoA [cytosol] + L-carnitine [cytosol]
   Genes: CPT1B

244. (reversible) (No2)
   0.0057438 prot_Q92523 [extracellular] + pmet_HMR_2660_REV [cytosol] -> CoA [cytosol] + octadecenoylcarnitine(7) [cytosol]
   Genes: CPT1B

245. (No2)
   0.0057438 prot_Q92523 [extracellular] + pmet_HMR_2654 [cytosol] -> L-carnitine [cytosol] + stearoyl-CoA [cytosol]
   Genes: CPT1B

246. (reversible) (No2)
   0.0057438 prot_Q92523 [extracellular] + pmet_HMR_2654_REV [cytosol] -> CoA [cytosol] + stearoylcarnitine [cytosol]
   Genes: CPT1B

247. (No2)
   0.0057438 prot_Q92523 [extracellular] + pmet_HMR_2642 [cytosol] -> heptadecanoyl-CoA [cytosol] + L-carnitine [cytosol]
   Genes: CPT1B

248. (reversible) (No2)
   0.0057438 prot_Q92523 [extracellular] + pmet_HMR_2642_REV [cytosol] -> CoA [cytosol] + heptadecanoylcarnitine [cytosol]
   Genes: CPT1B

249. (No2)
   0.0057438 prot_Q92523 [extracellular] + pmet_HMR_2636 [cytosol] -> L-carnitine [cytosol] + palmitoleoyl-CoA [cytosol]
   Genes: CPT1B

250. (reversible) (No2)
   0.0057438 prot_Q92523 [extracellular] + pmet_HMR_2636_REV [cytosol] -> CoA [cytosol] + palmitoleoyl-carnitine [cytosol]
   Genes: CPT1B

251. (No2)
   0.0057438 prot_Q92523 [extracellular] + pmet_HMR_2626 [cytosol] -> L-carnitine [cytosol] + palmitoyl-CoA [cytosol]
   Genes: CPT1B

252. (reversible) (No2)
   0.0057438 prot_Q92523 [extracellular] + pmet_HMR_2626_REV [cytosol] -> CoA [cytosol] + L-palmitoylcarnitine [cytosol]
   Genes: CPT1B

253. (No2)
   0.0057438 prot_Q92523 [extracellular] + pmet_HMR_2623 [cytosol] -> L-carnitine [cytosol] + pentadecanoyl-CoA [cytosol]
   Genes: CPT1B

254. (reversible) (No2)
   0.0057438 prot_Q92523 [extracellular] + pmet_HMR_2623_REV [cytosol] -> CoA [cytosol] + pentadecanoylcarnitine [cytosol]
   Genes: CPT1B

255. (No2)
   0.0057438 prot_Q92523 [extracellular] + pmet_HMR_2608 [cytosol] -> L-carnitine [cytosol] + myristoyl-CoA [cytosol]
   Genes: CPT1B

256. (reversible) (No2)
   0.0057438 prot_Q92523 [extracellular] + pmet_HMR_2608_REV [cytosol] -> CoA [cytosol] + tetradecanoylcarnitine [cytosol]
   Genes: CPT1B

257. (No2)
   0.0057438 prot_Q92523 [extracellular] + pmet_HMR_2605 [cytosol] -> L-carnitine [cytosol] + tridecanoyl-CoA [cytosol]
   Genes: CPT1B

258. (reversible) (No2)
   0.0057438 prot_Q92523 [extracellular] + pmet_HMR_2605_REV [cytosol] -> CoA [cytosol] + tridecanoylcarnitine [cytosol]
   Genes: CPT1B

259. (No2)
   0.0057438 prot_Q92523 [extracellular] + pmet_HMR_2602 [cytosol] -> lauroyl-CoA [cytosol] + L-carnitine [cytosol]
   Genes: CPT1B

260. (reversible) (No2)
   0.0057438 prot_Q92523 [extracellular] + pmet_HMR_2602_REV [cytosol] -> CoA [cytosol] + dodecanoylcarnitine [cytosol]
   Genes: CPT1B

261. (No2)
   0.0057438 prot_Q92523 [extracellular] + pmet_HMR_2599 [cytosol] -> L-carnitine [cytosol] + malonyl-CoA [cytosol]
   Genes: CPT1B

262. (reversible) (No2)
   0.0057438 prot_Q92523 [extracellular] + pmet_HMR_2599_REV [cytosol] -> CoA [cytosol] + malonyl-carnitin [cytosol]
   Genes: CPT1B

263. (No2)
   0.0057438 prot_Q92523 [extracellular] + pmet_HMR_2594 [cytosol] -> L-carnitine [cytosol] + propanoyl-CoA [cytosol]
   Genes: CPT1B

264. (reversible) (No2)
   0.0057438 prot_Q92523 [extracellular] + pmet_HMR_2594_REV [cytosol] -> CoA [cytosol] + O-propanoylcarnitine [cytosol]
   Genes: CPT1B

265. (No2)
   0.0057438 prot_Q92523 [extracellular] + pmet_HMR_2591 [cytosol] -> acetyl-CoA [cytosol] + L-carnitine [cytosol]
   Genes: CPT1B

266. (reversible) (No2)
   0.0057438 prot_Q92523 [extracellular] + pmet_HMR_2591_REV [cytosol] -> CoA [cytosol] + O-acetylcarnitine [cytosol]
   Genes: CPT1B

267. (reversible) (No2)
   0.0057438 prot_Q92523 [extracellular] + pmet_HMR_2877_REV [cytosol] -> 12,15,18,21-tetracosatetraenoyl-CoA [cytosol] + L-carnitine [cytosol]
   Genes: CPT1B

268. (No2)
   0.0057438 prot_Q92523 [extracellular] + pmet_HMR_2877 [cytosol] -> 12,15,18,21-tetracosatetraenoylcarnitine [cytosol] + CoA [cytosol]
   Genes: CPT1B

269. (reversible) (No2)
   0.0057438 prot_Q92523 [extracellular] + pmet_HMR_2774_REV [cytosol] -> 10,13,16-docosatrienoyl-CoA [cytosol] + L-carnitine [cytosol]
   Genes: CPT1B

270. (No2)
   0.0057438 prot_Q92523 [extracellular] + pmet_HMR_2774 [cytosol] -> 10,13,16-docosatrienoylcarnitine [cytosol] + CoA [cytosol]
   Genes: CPT1B

271. (reversible) (No2)
   0.0057438 prot_Q92523 [extracellular] + pmet_HMR_2771_REV [cytosol] -> (13Z,16Z)-docosadienoyl-CoA [cytosol] + L-carnitine [cytosol]
   Genes: CPT1B

272. (No2)
   0.0057438 prot_Q92523 [extracellular] + pmet_HMR_2771 [cytosol] -> (13Z,16Z)-docosadienoylcarnitine [cytosol] + CoA [cytosol] + H+ [cytosol]
   Genes: CPT1B

273. (reversible) (No2)
   0.0057438 prot_Q92523 [extracellular] + pmet_HMR_2768_REV [cytosol] -> (11Z,14Z)-eicosadienoyl-CoA [cytosol] + L-carnitine [cytosol]
   Genes: CPT1B

274. (No2)
   0.0057438 prot_Q92523 [extracellular] + pmet_HMR_2768 [cytosol] -> CoA [cytosol] + eicosadienoylcarnitine [cytosol]
   Genes: CPT1B

275. (reversible) (No2)
   0.0057438 prot_Q92523 [extracellular] + pmet_HMR_2762_REV [cytosol] -> (4Z,7Z,10Z,13Z,16Z)-docosapentaenoyl-CoA [cytosol] + L-carnitine [cytosol]
   Genes: CPT1B

276. (No2)
   0.0057438 prot_Q92523 [extracellular] + pmet_HMR_2762 [cytosol] -> (4Z,7Z,10Z,13Z,16Z)-docosapentaenoylcarnitine [cytosol] + CoA [cytosol]
   Genes: CPT1B

277. (reversible) (No2)
   0.0057438 prot_Q92523 [extracellular] + pmet_HMR_2759_REV [cytosol] -> (7Z,10Z,13Z,16Z)-docosatetraenoyl-CoA [cytosol] + L-carnitine [cytosol]
   Genes: CPT1B

278. (No2)
   0.0057438 prot_Q92523 [extracellular] + pmet_HMR_2759 [cytosol] -> CoA [cytosol] + ocosatetraenoylcarnitine [cytosol]
   Genes: CPT1B

279. (reversible) (No2)
   0.0057438 prot_Q92523 [extracellular] + pmet_HMR_2739_REV [cytosol] -> 10,13,16,19-docosatetraenoyl-CoA [cytosol] + L-carnitine [cytosol]
   Genes: CPT1B

280. (No2)
   0.0057438 prot_Q92523 [extracellular] + pmet_HMR_2739 [cytosol] -> 10,13,16,19-docosatetraenoylcarnitine [cytosol] + CoA [cytosol]
   Genes: CPT1B

281. (reversible) (No2)
   0.0057438 prot_Q92523 [extracellular] + pmet_HMR_2736_REV [cytosol] -> 13,16,19-docosatrienoyl-CoA [cytosol] + L-carnitine [cytosol]
   Genes: CPT1B

282. (No2)
   0.0057438 prot_Q92523 [extracellular] + pmet_HMR_2736 [cytosol] -> 13,16,19-docosatrienoylcarnitine [cytosol] + CoA [cytosol]
   Genes: CPT1B

283. (reversible) (No2)
   0.0057438 prot_Q92523 [extracellular] + pmet_HMR_2733_REV [cytosol] -> (11Z,14Z,17Z)-eicosatrienoyl-CoA [cytosol] + L-carnitine [cytosol]
   Genes: CPT1B

284. (No2)
   0.0057438 prot_Q92523 [extracellular] + pmet_HMR_2733 [cytosol] -> (11Z,14Z,17Z)-eicosatrienoylcarnitine [cytosol] + CoA [cytosol]
   Genes: CPT1B

285. (reversible) (No2)
   0.0057438 prot_Q92523 [extracellular] + pmet_HMR_2730_REV [cytosol] -> (4Z,7Z,10Z,13Z,16Z,19Z)-docosahexaenoyl-CoA [cytosol] + L-carnitine [cytosol]
   Genes: CPT1B

286. (No2)
   0.0057438 prot_Q92523 [extracellular] + pmet_HMR_2730 [cytosol] -> CoA [cytosol] + docosahexaenoylcarnitine [cytosol]
   Genes: CPT1B

287. (reversible) (No2)
   0.0057438 prot_Q92523 [extracellular] + pmet_HMR_2726_REV [cytosol] -> (7Z,10Z,13Z,16Z,19Z)-docosapentaenoyl-CoA [cytosol] + L-carnitine [cytosol]
   Genes: CPT1B

288. (No2)
   0.0057438 prot_Q92523 [extracellular] + pmet_HMR_2726 [cytosol] -> (7Z,10Z,13Z,16Z,19Z)-docosapentaenoylcarnitine [cytosol] + CoA [cytosol]
   Genes: CPT1B

289. (reversible) (No2)
   0.0057438 prot_Q92523 [extracellular] + pmet_HMR_2720_REV [cytosol] -> (5Z,8Z,11Z,14Z,17Z)-eicosapentaenoyl-CoA [cytosol] + L-carnitine [cytosol]
   Genes: CPT1B

290. (No2)
   0.0057438 prot_Q92523 [extracellular] + pmet_HMR_2720 [cytosol] -> (5Z,8Z,11Z,14Z,17Z)-eicosapentaenoylcarnitine [cytosol] + CoA [cytosol]
   Genes: CPT1B

291. (reversible) (No2)
   0.0057438 prot_Q92523 [extracellular] + pmet_HMR_2717_REV [cytosol] -> (8Z,11Z,14Z,17Z)-eicosatetraenoyl-CoA [cytosol] + L-carnitine [cytosol]
   Genes: CPT1B

292. (No2)
   0.0057438 prot_Q92523 [extracellular] + pmet_HMR_2717 [cytosol] -> (8Z,11Z,14Z,17Z)-eicosatetraenoylcarnitine [cytosol] + CoA [cytosol]
   Genes: CPT1B

293. (reversible) (No2)
   0.0057438 prot_Q92523 [extracellular] + pmet_HMR_2714_REV [cytosol] -> (6Z,9Z,12Z,15Z)-octadecatetraenoyl-CoA [cytosol] + L-carnitine [cytosol]
   Genes: CPT1B

294. (No2)
   0.0057438 prot_Q92523 [extracellular] + pmet_HMR_2714 [cytosol] -> (6Z,9Z,12Z,15Z)-octadecatetraenoylcarnitine [cytosol] + CoA [cytosol]
   Genes: CPT1B

295. (reversible) (No2)
   0.0057438 prot_Q92523 [extracellular] + pmet_HMR_2708_REV [cytosol] -> (11Z)-docosenoyl-CoA [cytosol] + L-carnitine [cytosol]
   Genes: CPT1B

296. (No2)
   0.0057438 prot_Q92523 [extracellular] + pmet_HMR_2708 [cytosol] -> CoA [cytosol] + docosenoylcarnitine(11) [cytosol]
   Genes: CPT1B

297. (reversible) (No2)
   0.0057438 prot_Q92523 [extracellular] + pmet_HMR_2705_REV [cytosol] -> (13Z)-docosenoyl-CoA [cytosol] + L-carnitine [cytosol]
   Genes: CPT1B

298. (No2)
   0.0057438 prot_Q92523 [extracellular] + pmet_HMR_2705 [cytosol] -> CoA [cytosol] + docosenoylcarnitine [cytosol]
   Genes: CPT1B

299. (reversible) (No2)
   0.0057438 prot_Q92523 [extracellular] + pmet_HMR_2693_REV [cytosol] -> (5Z,8Z,11Z)-eicosatrienoyl-CoA [cytosol] + L-carnitine [cytosol]
   Genes: CPT1B

300. (No2)
   0.0057438 prot_Q92523 [extracellular] + pmet_HMR_2693 [cytosol] -> (5Z,8Z,11Z)-eicosatrienoylcarnitine [cytosol] + CoA [cytosol]
   Genes: CPT1B

301. (reversible) (No2)
   0.0057438 prot_Q92523 [extracellular] + pmet_HMR_2690_REV [cytosol] -> (8Z,11Z)-eicosadienoyl-CoA [cytosol] + L-carnitine [cytosol]
   Genes: CPT1B

302. (No2)
   0.0057438 prot_Q92523 [extracellular] + pmet_HMR_2690 [cytosol] -> (8Z,11Z)-eicosadienoylcarnitine [cytosol] + CoA [cytosol]
   Genes: CPT1B

303. (reversible) (No2)
   0.0057438 prot_Q92523 [extracellular] + pmet_HMR_2687_REV [cytosol] -> 9-eicosenoyl-CoA [cytosol] + L-carnitine [cytosol]
   Genes: CPT1B

304. (No2)
   0.0057438 prot_Q92523 [extracellular] + pmet_HMR_2687 [cytosol] -> CoA [cytosol] + eicosenoylcarnitine(11) [cytosol]
   Genes: CPT1B

305. (reversible) (No2)
   0.0057438 prot_Q92523 [extracellular] + pmet_HMR_2684_REV [cytosol] -> (11Z)-eicosenoyl-CoA [cytosol] + L-carnitine [cytosol]
   Genes: CPT1B

306. (No2)
   0.0057438 prot_Q92523 [extracellular] + pmet_HMR_2684 [cytosol] -> CoA [cytosol] + eicosenoylcarnitine(9) [cytosol]
   Genes: CPT1B

307. (reversible) (No2)
   0.0057438 prot_Q92523 [extracellular] + pmet_HMR_2681_REV [cytosol] -> (13Z)-eicosenoyl-CoA [cytosol] + L-carnitine [cytosol]
   Genes: CPT1B

308. (No2)
   0.0057438 prot_Q92523 [extracellular] + pmet_HMR_2681 [cytosol] -> CoA [cytosol] + eicosenoylcarnitine(7) [cytosol]
   Genes: CPT1B

309. (reversible) (No2)
   0.0057438 prot_Q92523 [extracellular] + pmet_HMR_2672_REV [cytosol] -> (6Z,9Z)-octadecadienoyl-CoA [cytosol] + L-carnitine [cytosol]
   Genes: CPT1B

310. (No2)
   0.0057438 prot_Q92523 [extracellular] + pmet_HMR_2672 [cytosol] -> (6Z,9Z)-octadecadienoylcarnitine [cytosol] + CoA [cytosol]
   Genes: CPT1B

311. (reversible) (No2)
   0.0057438 prot_Q92523 [extracellular] + pmet_HMR_2669_REV [cytosol] -> (7Z)-octadecenoyl-CoA [cytosol] + L-carnitine [cytosol]
   Genes: CPT1B

312. (No2)
   0.0057438 prot_Q92523 [extracellular] + pmet_HMR_2669 [cytosol] -> CoA [cytosol] + octadecenoylcarnitine(11) [cytosol]
   Genes: CPT1B

313. (reversible) (No2)
   0.0057438 prot_Q92523 [extracellular] + pmet_HMR_2666_REV [cytosol] -> (9E)-octadecenoyl-CoA [cytosol] + L-carnitine [cytosol]
   Genes: CPT1B

314. (No2)
   0.0057438 prot_Q92523 [extracellular] + pmet_HMR_2666 [cytosol] -> (9E)-octadecenoylcarnitine [cytosol] + CoA [cytosol]
   Genes: CPT1B

315. (reversible) (No2)
   0.0057438 prot_Q92523 [extracellular] + pmet_HMR_2657_REV [cytosol] -> (13Z)-octadecenoyl-CoA [cytosol] + L-carnitine [cytosol]
   Genes: CPT1B

316. (No2)
   0.0057438 prot_Q92523 [extracellular] + pmet_HMR_2657 [cytosol] -> CoA [cytosol] + octadecenoylcarnitine(5) [cytosol]
   Genes: CPT1B

317. (reversible) (No2)
   0.0057438 prot_Q92523 [extracellular] + pmet_HMR_2651_REV [cytosol] -> 9-heptadecenoyl-CoA [cytosol] + L-carnitine [cytosol]
   Genes: CPT1B

318. (No2)
   0.0057438 prot_Q92523 [extracellular] + pmet_HMR_2651 [cytosol] -> CoA [cytosol] + heptadecenoylcarnitine(8) [cytosol]
   Genes: CPT1B

319. (reversible) (No2)
   0.0057438 prot_Q92523 [extracellular] + pmet_HMR_2648_REV [cytosol] -> (10Z)-heptadecenoyl-CoA [cytosol] + L-carnitine [cytosol]
   Genes: CPT1B

320. (No2)
   0.0057438 prot_Q92523 [extracellular] + pmet_HMR_2648 [cytosol] -> CoA [cytosol] + heptadecenoylcarnitine(7) [cytosol]
   Genes: CPT1B

321. (reversible) (No2)
   0.0057438 prot_Q92523 [extracellular] + pmet_HMR_2633_REV [cytosol] -> 7-hexadecenoyl-CoA [cytosol] + L-carnitine [cytosol]
   Genes: CPT1B

322. (No2)
   0.0057438 prot_Q92523 [extracellular] + pmet_HMR_2633 [cytosol] -> CoA [cytosol] + hexadecenoylcarnitine(9) [cytosol]
   Genes: CPT1B

323. (reversible) (No2)
   0.0057438 prot_Q92523 [extracellular] + pmet_HMR_2620_REV [cytosol] -> 5-tetradecenoyl-CoA [cytosol] + L-carnitine [cytosol]
   Genes: CPT1B

324. (No2)
   0.0057438 prot_Q92523 [extracellular] + pmet_HMR_2620 [cytosol] -> CoA [cytosol] + tetradecenoylcarnitine(9) [cytosol]
   Genes: CPT1B

325. (reversible) (No2)
   0.0057438 prot_Q92523 [extracellular] + pmet_HMR_2614_REV [cytosol] -> (7Z)-tetradecenoyl-CoA [cytosol] + L-carnitine [cytosol]
   Genes: CPT1B

326. (No2)
   0.0057438 prot_Q92523 [extracellular] + pmet_HMR_2614 [cytosol] -> CoA [cytosol] + tetradecenoylcarnitine(7) [cytosol]
   Genes: CPT1B

327. (reversible) (No2)
   0.0057438 prot_Q92523 [extracellular] + pmet_HMR_2611_REV [cytosol] -> (9E)-tetradecenoyl-CoA [cytosol] + L-carnitine [cytosol]
   Genes: CPT1B

328. (No2)
   0.0057438 prot_Q92523 [extracellular] + pmet_HMR_2611 [cytosol] -> CoA [cytosol] + tetradecenoylcarnitine(5) [cytosol]
   Genes: CPT1B

329. (reversible) (No2)
   0.0057438 prot_Q92523 [extracellular] + pmet_HMR_0159_REV [cytosol] -> butyryl-CoA [cytosol] + L-carnitine [cytosol]
   Genes: CPT1B

330. (No2)
   pmet_HMR_0159 [cytosol] + 0.0057438 prot_Q92523 [extracellular] -> CoA [cytosol] + O-butanoylcarnitine [cytosol]
   Genes: CPT1B

Subsystem: Carnitine shuttle (cytosolic)